A KEGG organism pathway
Organism: Mannheimia pernigra ZY170218 (Prokaryotes > Bacteria > other Gammaproteobacteria > Mannheimia)
Derived from the reference map by orthology, which does not show that the pathway is active here.
Only part of this genome's gene assignments is listed here.

[Interactions and regulation (reference wiring, genes placed by orthology)]
* Maltose activates malE.
* Dipeptide activates GM695_04655 [dppA].

[Genes]
* malE (GM695_05345): maltose/maltodextrin transport system substrate-binding protein [K10108]
* GM695_04655: ABC transporter substrate-binding protein [K12368]

This pathway is Bacterial chemotaxis - Mannheimia pernigra ZY170218.
KEGG pathway mann02030
Class: Cellular Processes > Cell motility

Chemotaxis is the process by which cells sense chemical gradients in their environment and then move towards more favorable conditions. In chemotaxis, events at the receptors control autophosphorylation of the CheA histidine kinase, and the phosphohistidine is the substrate for the response regulator CheY, which catalyzes the transfer of the phosphoryl group to a conserved aspartate. The resulting CheY-P can interact with the switch mechanism in the motor. This interaction causes a change in behavior, such as in direction or speed of rotation of flagella.
